Biosynthesis of unsaturated fatty acids in Toxoplasma gondii ME49
Subsystem of model_Tgondii_sampler (BioSystemsUM/merlinv4_paper), a genome-scale metabolic model of Toxoplasma gondii ME49. It holds 10 reactions and 12 genes.

1. (6Z,9Z,12Z,15Z,18Z,21Z)-Tetracosahexaenoyl-CoA + Oxygen <=> (2E,6Z,9Z,12Z,15Z,18Z,21Z)-Tetracosaheptaenoyl-CoA + Hydrogen peroxide (R07934__in), EC 1.3.3.6
   Oxygen + (6Z,9Z,12Z,15Z,18Z,21Z)-Tetracosahexaenoyl-CoA <=> Hydrogen peroxide + (2E,6Z,9Z,12Z,15Z,18Z,21Z)-Tetracosaheptaenoyl-CoA  (inside)
   Genes: TGME49_315480 or TGME49_247500

2. Palmitoyl-CoA + H2O <=> CoA + Hexadecanoic acid (R01274__in), EC 3.1.2.22, 3.1.2.2
   H2O + Palmitoyl-CoA <=> Hexadecanoic acid + CoA  (inside)
   Genes: TGME49_262490 or TGME49_223510

3. (4Z,7Z,10Z,13Z,16Z)-Docosapentaenoyl-CoA + Acetyl-CoA <=> CoA + (6Z,9Z,12Z,15Z,18Z)-3-Oxotetracosapentaenoyl-CoA (R07953__in), EC 2.3.1.176, 2.3.1.16
   (4Z,7Z,10Z,13Z,16Z)-Docosapentaenoyl-CoA + Acetyl-CoA <=> (6Z,9Z,12Z,15Z,18Z)-3-Oxotetracosapentaenoyl-CoA + CoA  (inside)
   Genes: TGME49_273740

4. (4Z,7Z,10Z,13Z,16Z,19Z)-Docosahexaenoyl-CoA + Acetyl-CoA <=> CoA + (6Z,9Z,12Z,15Z,18Z,21Z)-3-Oxotetracosahexaenoyl-CoA (R07937__in), EC 2.3.1.176, 2.3.1.16
   (4Z,7Z,10Z,13Z,16Z,19Z)-Docosahexaenoyl-CoA + Acetyl-CoA <=> (6Z,9Z,12Z,15Z,18Z,21Z)-3-Oxotetracosahexaenoyl-CoA + CoA  (inside)
   Genes: TGME49_273740

5. 3-Hydroxyoctadecanoyl-CoA <=> (2E)-Octadecenoyl-CoA + H2O (R07760__in), EC 4.2.1.134
   3-Hydroxyoctadecanoyl-CoA <=> H2O + (2E)-Octadecenoyl-CoA  (inside)
   Genes: TGME49_311290

6. (2E)-Octadecenoyl-CoA + NADPH + H+ <=> Stearoyl-CoA + NADP+ (R07761__in), EC 1.3.1.93
   H+ + NADPH + (2E)-Octadecenoyl-CoA <=> NADP+ + Stearoyl-CoA  (inside)
   Genes: TGME49_285240

7. Stearoyl-CoA + 2 Ferrocytochrome b5 + Oxygen + 2 H+ <=> Oleoyl-CoA + 2 Ferricytochrome b5 + 2 H2O (R02222__in), EC 1.14.19.1
   Oxygen + 2 H+ + 2 Ferrocytochrome b5 + Stearoyl-CoA <=> 2 H2O + Oleoyl-CoA + 2 Ferricytochrome b5  (inside)
   Genes: TGME49_238950

8. Palmitoyl-CoA + 2 Ferrocytochrome b5 + Oxygen + 2 H+ <=> Palmitoleoyl-CoA + 2 Ferricytochrome b5 + 2 H2O (R12173__in), EC 1.14.19.1
   Oxygen + 2 H+ + 2 Ferrocytochrome b5 + Palmitoyl-CoA <=> 2 H2O + 2 Ferricytochrome b5 + Palmitoleoyl-CoA  (inside)
   Genes: TGME49_238950

9. (6Z,9Z,12Z,15Z,18Z)-Tetracosapentaenoyl-CoA + Oxygen <=> (2E,6Z,9Z,12Z,15Z,18Z)-Tetracosahexaenoyl-CoA + Hydrogen peroxide (R07950__in), EC 1.3.3.6
   Oxygen + (6Z,9Z,12Z,15Z,18Z)-Tetracosapentaenoyl-CoA <=> Hydrogen peroxide + (2E,6Z,9Z,12Z,15Z,18Z)-Tetracosahexaenoyl-CoA  (inside)
   Genes: TGME49_247500 or TGME49_315480

10. Malonyl-CoA + Palmitoyl-CoA <=> 3-Oxostearoyl-CoA + CoA + CO2 (R07758__in), EC 2.3.1.199
   Malonyl-CoA + Palmitoyl-CoA <=> CO2 + 3-Oxostearoyl-CoA + CoA  (inside)
   Genes: TGME49_242380 or TGME49_300160 or TGME49_253880 or TGME49_205350